# Cardiolipin Biosynthesis CL(i-12:0/i-18:0/20:0/i-20:0) (SMP0461641, PW480374)

Organism: Homo sapiens
Category: Metabolite Pathway / Metabolic

## Reactions among these elements
1. Dihydroxyacetone phosphate + NADH => Glycerol 3-phosphate + NAD; enzyme: Glycerol-3-phosphate dehydrogenase [NAD(+)], cytoplasmic (GPD1)
2. Isododecanoyl-CoA + Glycerol 3-phosphate => Coenzyme A + LysoPA(i-12:0/0:0); enzyme: Glycerol-3-phosphate acyltransferase (GPAM)
3. LysoPA(i-12:0/0:0) + Isooctadecanoyl-CoA => PA(i-12:0/i-18:0) + Coenzyme A; enzyme: 1-Acyl-sn-glycerol-3-phosphate acyltransferase epsilon (AGPAT5)
4. Cytidine triphosphate + PA(i-12:0/i-18:0) => Pyrophosphate + CDP-DG(i-12:0/i-18:0); enzyme: Phosphatidate cytidylyltransferase 2 (CDS2)
5. CDP-DG(i-12:0/i-18:0) + Glycerol 3-phosphate => PGP(i-12:0/i-18:0) + Cytidine monophosphate; enzyme: CDP-diacylglycerol--glycerol-3-phosphate 3-phosphatidyltransferase, mitochondrial (PGS1)

## Proteins
Glycerol-3-phosphate dehydrogenase [NAD(+)], cytoplasmic (GPD1, P21695); 1-Acyl-sn-glycerol-3-phosphate acyltransferase epsilon (AGPAT5, Q9NUQ2); Phosphatidate cytidylyltransferase 2 (CDS2, O95674); CDP-diacylglycerol--glycerol-3-phosphate 3-phosphatidyltransferase, mitochondrial (PGS1, Q32NB8); Phosphatidylglycerophosphatase and protein-tyrosine phosphatase 1 (PTPMT1, Q8WUK0); Cardiolipin synthase (CRLS1, Q9UJA2); Glycerol-3-phosphate acyltransferase

## Genes in the diagram
GPAM

## Metabolites
CDP-DG(i-12:0/i-18:0); Coenzyme A; Cytidine monophosphate; Cytidine triphosphate; Dihydroxyacetone phosphate; Glycerol 3-phosphate; Hydrogen Ion; Isododecanoyl-CoA; Isooctadecanoyl-CoA; LysoPA(i-12:0/0:0); NAD; NADH; PA(i-12:0/i-18:0); PG(16:0/16:0); PGP(i-12:0/i-18:0); Phosphate; Pyrophosphate; Water

## Description
Cardiolipin (CL) is an important component of the inner mitochondrial membrane where it constitutes about 20% of the total lipid composition. It is essential for the optimal function of numerous enzymes that are involved in mitochondrial energy metabolism (Wikipedia). Cardiolipin biosynthesis occurs mainly in the mitochondria, but there also exists an alternative synthesis route for CDP-diacylglycerol that takes place in the endoplasmic reticulum. This second route may supplement this pathway. All membrane-localized enzymes are coloured dark green in the image. First, dihydroxyacetone phosphate (or glycerone phosphate) from glycolysis is used by the cytosolic enzyme glycerol-3-phosphate dehydrogenase [NAD(+)] to synthesize sn-glycerol 3-phosphate. Second, the mitochondrial outer membrane enzyme glycerol-3-phosphate acyltransferase esterifies an acyl-group to the sn-1 position of sn-glycerol 3-phosphate to form 1-acyl-sn-glycerol 3-phosphate (lysophosphatidic acid or LPA). Third, the enzyme 1-acyl-sn-glycerol-3-phosphate acyltransferase converts LPA into phosphatidic acid (PA or 1,2-diacyl-sn-glycerol 3-phosphate) by esterifying an acyl-group to the sn-2 position of the glycerol backbone. PA is then transferred to the inner mitochondrial membrane to continue cardiolipin synthesis. Fourth, magnesium-dependent phosphatidate cytidylyltransferase catalyzes the conversion of PA into CDP-diacylglycerol. Fifth, CDP-diacylglycerol--glycerol-3-phosphate 3-phosphatidyltransferase synthesizes phosphatidylglycerophosphate (PGP). Sixth, phosphatidylglycerophosphatase and protein-tyrosine phosphatase dephosphorylates PGP to form phosphatidylglycerol (PG). Last, cardiolipin synthase catalyzes the synthesis of cardiolipin by transferring a phosphatidyl group from a second CDP-diacylglycerol to PG. It requires a divalent metal cation cofactor.

## References
PMID 16678169, PMID 21173190, PMID 22409430, PMID 18238778, PMID 16460752, PMID 24549054, PMID 7772607, PMID 14702039, PMID 17974005